Purine and Pyrimidine Biosynthesis in Pantoea dispersa
Subsystem of Pantoea.dispersa_26_model (LanCong07/maize), a genome-scale metabolic model of Pantoea dispersa. It holds 4 reactions and 1 gene.
The model file names no subsystems; reactions are grouped by the subsystem or pathway that their identifiers have in BiGG, VMH, KEGG or MetaCyc, so a group may be only a fragment of its pathway.

reaction | equation | compartment | EC | gene rule | PMID
Glutamine phosphoribosyldiphosphate amidotransferase | L-Glutamine + H2O + 5-Phospho-alpha-D-ribose 1-diphosphate → L-Glutamate + Diphosphate + 5-Phospho-beta-D-ribosylamine | cytosol | 2.4.2.14 | - | -
Phosphoribosylglycinamide synthase | ATP + Glycine + 5-Phospho-beta-D-ribosylamine ⇌ ADP + N1-(5-Phospho-D-ribosyl)glycinamide + H+ + Phosphate | cytosol | 6.3.4.13 | - | -
GAR transformylase-T | ATP + Formate + N1-(5-Phospho-D-ribosyl)glycinamide → ADP + N2-Formyl-N1-(5-phospho-D-ribosyl)glycinamide + H+ + Phosphate | cytosol | 2.1.2.- | - | -
Phosphoribosylformylglycinamidine synthase | ATP + N2-Formyl-N1-(5-phospho-D-ribosyl)glycinamide + L-Glutamine + H2O → ADP + 2-(Formamido)-N1-(5-phospho-D-ribosyl)acetamidine + L-Glutamate + 2 H+ + Phosphate | cytosol | 6.3.5.3 | bin3_fa_27 | -